One subsystem of AGORA2 Escherichia coli P0305260 6, a genome-scale metabolic model of Escherichia coli P0305260 6, version 2.01: 24 reactions and 35 genes.

1. acetaldehyde dehydrogenase (acetylating), EC 1.2.1.10
   Acetaldehyde + CoA + NAD+ <-> Acetyl-CoA + H+ + NADH  (cytosol)
   Genes: ECP03052606_RS13190 or ECP03052606_RS07015

2. Acetyl-CoA:carbon-dioxide ligase (ADP-forming), EC 6.4.1.2
   Acetyl-CoA + Carboxybiotin-carboxyl-carrier protein -> Holocarboxylase (biotin covalent bound to Lys residue of apoC) + Malonyl-CoA  (cytosol)
   Genes: ECP03052606_RS00870 and ECP03052606_RS12540

3. Pyruvate-flavodoxin oxidoreductase (EC 1.2.7.-), EC 1.2.7.1
   Acetyl-CoA + CO2 + Reduced ferredoxin <-> CoA + Oxidized ferredoxin + H+ + Pyruvate  (cytosol)
   Genes: ECP03052606_RS07665

4. D-Lactate Dehydrogenase, EC 1.1.1.28
   D-lactate + NAD+ <-> H+ + NADH + Pyruvate  (cytosol)
   Genes: ECP03052606_RS11575 or ECP03052606_RS07680

5. pyruvate formate lyase, EC 2.3.1.54
   CoA + Pyruvate -> Acetyl-CoA + Formate  (cytosol)
   Genes: (ECP03052606_RS16680 or ECP03052606_RS04590 or ECP03052606_RS21135) or (ECP03052606_RS04595 or ECP03052606_RS05050 or ECP03052606_RS21140)

6. phosphotransacetylase, EC 2.3.1.8
   Acetyl-CoA + phosphate <-> Acetyl phosphate + CoA  (cytosol)
   Genes: ECP03052606_RS12445

7. acetate kinase, EC 2.7.2.1
   Acetate + ATP <-> Acetyl phosphate + ADP  (cytosol)
   Genes: ECP03052606_RS12440 or ECP03052606_RS16685

8. acylphosphatase (2), EC 3.6.1.7
   Acetyl phosphate + H2O -> Acetate + H+ + phosphate  (cytosol)
   Genes: ECP03052606_RS05395

9. Formate-hydrogen lyase, EC 1.2.1.2, 1.12.1.2
   Formate + H+ -> CO2 + Hydrogen  (cytosol)

10. pyruvate oxidase, EC 1.2.2.2
   H2O + Pyruvate + Ubiquinone-8 -> Acetate + CO2 + Ubiquinol-8  (cytosol)
   Genes: ECP03052606_RS04890

11. 2-Oxogluterate synthase, EC 1.2.4.2, 1.8.1.4, 2.3.1.61
   CO2 + NADH + Succinyl-CoA -> 2-Oxoglutarate + CoA + NAD+  (cytosol)
   Genes: ECP03052606_RS03835 or ECP03052606_RS03840

12. alcohol dehydrogenase (glycerol), EC 1.1.1.1
   D-Glyceraldehyde + H+ + NADH <-> Glycerol + NAD+  (cytosol)
   Genes: ECP03052606_RS01945 or ECP03052606_RS22825 or ECP03052606_RS07015 or ECP03052606_RS08075 or ECP03052606_RS19085

13. Lactaldehyde Dehydrogenase, EC 1.2.1.22
   H2O + (S)-lactaldehyde + NAD+ -> 2 H+ + L-lactate + NADH  (cytosol)
   Genes: ECP03052606_RS19080 or ECP03052606_RS07735

14. L-Lactate dehydrogenase, irreversible
   2 Ferricytochrome c + L-lactate -> 2 Ferrocytochrome C + 2 H+ + Pyruvate  (cytosol)
   Genes: ECP03052606_RS19170

15. L-Lactate dehydrogenase (ubiquinone), EC 1.1.2.3
   L-lactate + Ubiquinone-8 -> Pyruvate + Ubiquinol-8  (cytosol)
   Genes: ECP03052606_RS19170

16. L-Lactate dehydrogenase (menaquinone), EC 1.1.2.3
   L-lactate + Menaquinone 8 -> Menaquinol 8 + Pyruvate  (cytosol)
   Genes: ECP03052606_RS19170

17. Malic Enzyme (NADP), EC 1.1.1.40
   L-malate + NADP+ -> CO2 + NADPH + Pyruvate  (cytosol)
   Genes: ECP03052606_RS13230

18. phosphoenolpyruvate carboxylase, reversible, EC 4.1.1.31
   H+ + Oxaloacetate + phosphate <-> CO2 + H2O + Phosphoenolpyruvate  (cytosol)
   Genes: ECP03052606_RS21160

19. Dihydroxyacetone phosphotransferase, EC 2.7.1.121
   glycerone + Phosphoenolpyruvate -> Dihydroxyacetone phosphate + Pyruvate  (cytosol)
   Genes: ECP03052606_RS06795 or ECP03052606_RS06795 or ECP03052606_RS06795 or ECP03052606_RS06800 or ECP03052606_RS06795 or ECP03052606_RS06805

20. Methylglyoxal Synthase, EC 4.2.3.3
   Dihydroxyacetone phosphate -> methylglyoxal + phosphate  (cytosol)
   Genes: ECP03052606_RS05365

21. Lactoylglutathione Lyase, EC 4.4.1.5
   Reduced glutathione + methylglyoxal -> (R)-S-lactoylglutathionate(1-)  (cytosol)
   Genes: ECP03052606_RS08865

22. Hydroxyacylglutathione Hydrolase, EC 3.1.2.6
   H2O + (R)-S-lactoylglutathionate(1-) -> Reduced glutathione + H+ + D-lactate  (cytosol)
   Genes: ECP03052606_RS01000

23. D-Lactate dehydrogenase irreversible, EC 1.1.2.4, 1.1.2.5
   2 Ferricytochrome c + D-lactate -> 2 Ferrocytochrome C + 2 H+ + Pyruvate  (cytosol)
   Genes: ECP03052606_RS11575 or ECP03052606_RS07680

24. D-lactate dehydrogenase, EC 1.1.2.4
   D-lactate + Ubiquinone-8 -> Pyruvate + Ubiquinol-8  (cytosol)
   Genes: ECP03052606_RS07680 or ECP03052606_RS11575

Subsystem: Pyruvate metabolism